SRR9206197.asm1 (Gibbons-Lab/2021_microbiome_course_data): Glyoxylate and dicarboxylate metabolism
Organism: an organism or community that the file does not name
3 reactions and 5 genes.
The model file names no subsystems; reactions are grouped by the subsystem or pathway that their identifiers have in BiGG, VMH, KEGG or MetaCyc, so a group may be only a fragment of its pathway.

1. 2-dehydro-3-deoxy-phosphogluconate aldolase, EC 4.1.3.16, 4.1.3.42
   4 Hydroxy 2 oxoglutarate <=> Glyoxylate + Pyruvate  (cytosol)
   Genes: k141_99_30

2. Glyoxylate oxidase
   Glyoxylate + H2O + NAD+ => 2 H+ + NADH + Oxalate  (cytosol)
   Genes: k141_68_79

3. (3R)-3-Hydroxybutanoyl-CoA hydro-lyase, EC 4.2.1.55
   (R)-3-Hydroxybutyryl-CoA <=> Crotonoyl-CoA + H2O  (cytosol)
   Genes: k141_141_22 or k141_162_242 or k141_7_59